Leptolyngbya_sp.O-77 (paromita98/RECONSTRUCTION-OF-GENOME-SCALE-METABOLIC-MODEL): biotin biosynthesis from 8-amino-7-oxononanoate I
Organism: an organism or community that the file does not name
3 reactions and 3 genes.

reaction | equation | compartment | EC | gene rule | PMID
S-Adenosyl-L-methionine:8-amino-7-oxononanoate aminotransferase | S-Adenosyl-L-methionine + 8-Amino-7-oxononanoate ⇌ 7-8-Diaminononanoate + S-Adenosyl-4-methylthio-2-oxobutanoate | cytosol | 2.6.1.62 | NZ_AP017367_1_2705956_2707227 | -
7,8-Diaminononanoate:carbon-dioxide cyclo-ligase | CO2 + ATP + 7-8-Diaminononanoate → Phosphate + 3 H+ + ADP + Dethiobiotin | cytosol | 6.3.3.3 | NZ_AP017367_1_722380_721760 | -
Dethiobiotin:sulfur sulfurtransferase | 2 S-Adenosyl-L-methionine + S + Dethiobiotin + 2 Reducedferredoxin → 2 L-Methionine + 2 Oxidizedferredoxin + BIOT + 2 5'-Deoxyadenosine | cytosol | 2.8.1.6 | NZ_AP017367_1_2707405_2708328 | -